One subsystem of AGORA2 Staphylococcus aureus M0946, a genome-scale metabolic model of Staphylococcus aureus M0946, version 2.01: 23 reactions and 14 genes.

1. Carbamoyl-Phosphate Synthase (Glutamine-Hydrolysing), EC 6.3.5.5
   2 ATP + L-glutamine + H2O + Bicarbonate → 2 ADP + Carbamoyl phosphate + L-glutamate + 2 H+ + phosphate  (cytosol)
   Genes: 1169255.3.2130_1.peg or 1169255.3.2131_4.peg
   Rhea 18636; KEGG R00575; MetaNetX MNXR96485

2. aspartate carbamoyltransferase, EC 2.1.3.2
   L-aspartate + Carbamoyl phosphate → N-Carbamoyl-L-aspartate + H+ + phosphate  (cytosol)
   Genes: 1169255.3.2133_5.peg
   Rhea 20016; KEGG R01397; MetaNetX MNXR96080

3. Dihydroorotase, EC 3.5.2.3
   (S)-dihydroorotate + H2O ⇌ N-Carbamoyl-L-aspartate + H+  (cytosol)
   Genes: 1169255.3.2132_6.peg
   Rhea 24299; KEGG R01993; MetaNetX MNXR97428

4. CTP Synthase (Glutamine), EC 6.3.4.2
   ATP + L-glutamine + H2O + UTP → ADP + CTP + L-glutamate + 2 H+ + phosphate  (cytosol)
   Genes: 1169255.3.1088_19.peg
   Rhea 26429; KEGG R00573; MetaNetX MNXR96945

5. dihydoorotic acid dehydrogenase (quinone8), EC 1.3.5.2
   (S)-dihydroorotate + Ubiquinone-8 → Orotate + Ubiquinol-8  (cytosol)
   Genes: 1169255.3.634_12.peg
   MetaNetX MNXR68704

6. Orotidine-5-phosphate pyrophosphate phosphoribosyltransferase, EC 2.4.2.10
   Orotate + 5-Phospho-alpha-D-ribose 1-diphosphate → Orotidine 5-phosphate + Diphosphate  (cytosol)
   Genes: 1169255.3.2128_13.peg
   MetaNetX MNXR69599

7. Orotidine-5-Phosphate Decarboxylase, EC 4.1.1.23
   H+ + Orotidine 5-phosphate → CO2 + UMP  (cytosol)
   Genes: 1169255.3.2129_14.peg
   Rhea 11599; KEGG R00965; MetaNetX MNXR102190

8. dihydroorotic acid (menaquinone-8), EC 1.3.5.2
   (S)-dihydroorotate + Menaquinone 8 → Menaquinol 8 + Orotate  (cytosol)
   Genes: 1169255.3.634_12.peg
   MetaNetX MNXR26702

9. Uridine Kinase (ATP:Uridine), EC 2.7.1.213, 2.7.1.48
   ATP + Uridine → ADP + H+ + UMP  (cytosol)
   Genes: WUK_RS12585
   KEGG R00964; MetaNetX MNXR105162

10. cytidine kinase (dCTP:Cytidine), EC 2.7.1.48
   Cytidine + dCTP → CMP + dCDP + H+  (cytosol)
   Genes: WUK_RS12585
   MetaNetX MNXR73903

11. cytidine kinase (dUTP:Cytidine), EC 2.7.1.48
   Cytidine + dUTP → CMP + dUDP + H+  (cytosol)
   Genes: WUK_RS12585
   MetaNetX MNXR73904

12. cytidine kinase (dATP:Cytidine), EC 2.7.1.48
   Cytidine + dATP → CMP + dADP + H+  (cytosol)
   Genes: WUK_RS12585
   MetaNetX MNXR59265

13. cytidine kinase (dGTP:Cytidine), EC 2.7.1.48
   Cytidine + dGTP → CMP + dGDP + H+  (cytosol)
   Genes: WUK_RS12585
   MetaNetX MNXR73843

14. cytidine kinase (dTTP:Cytidine), EC 2.7.1.48
   Cytidine + dTTP → CMP + dTDP + H+  (cytosol)
   Genes: WUK_RS12585
   MetaNetX MNXR73844

15. uridine kinase (GTP:Uridine), EC 2.7.1.48
   GTP + Uridine → GDP + H+ + UMP  (cytosol)
   Genes: WUK_RS12585
   KEGG R00968; MetaNetX MNXR105163

16. uridine kinase (ITP:Uridine), EC 2.7.1.48
   ITP(3-) + Uridine → H+ + IDP(3-) + UMP  (cytosol)
   Genes: WUK_RS12585
   KEGG R00970; MetaNetX MNXR105164

17. uridine kinase (UTP:Uridine), EC 2.7.1.48
   Uridine + UTP → H+ + UDP + UMP  (cytosol)
   Genes: WUK_RS12585
   MetaNetX MNXR73712

18. uridine kinase (dCTP:Uridine), EC 2.7.1.48
   dCTP + Uridine → dCDP + H+ + UMP  (cytosol)
   Genes: WUK_RS12585
   MetaNetX MNXR73895

19. uridine kinase (dUTP:Uridine), EC 2.7.1.48
   dUTP + Uridine → dUDP + H+ + UMP  (cytosol)
   Genes: WUK_RS12585
   MetaNetX MNXR73896

20. uridine kinase (dATP:Uridine), EC 2.7.1.48
   dATP + Uridine → dADP + H+ + UMP  (cytosol)
   Genes: WUK_RS12585
   MetaNetX MNXR59266

21. uridine kinase (dGTP:Uridine), EC 2.7.1.48
   dGTP + Uridine → dGDP + H+ + UMP  (cytosol)
   Genes: WUK_RS12585
   MetaNetX MNXR73814

22. uridine kinase (dTTP:Uridine), EC 2.7.1.48
   dTTP + Uridine → dTDP + H+ + UMP  (cytosol)
   Genes: WUK_RS12585
   MetaNetX MNXR73845

23. yUMP synthetase, EC 4.2.1.70
   alpha-D-Ribose 5-phosphate + uracil ⇌ H2O + Pseudouridine 5-phosphate  (cytosol)
   Genes: (WUK_RS09360 and WUK_RS14680) or (WUK_RS13170 and unknown genes and WUK_RS11835 and unknown gene and WUK_RS15045)
   MetaNetX MNXR70083

Subsystem: Pyrimidine synthesis